Benzoate degradation - Pseudomonas sp. SXM-1
KEGG pathway pssx00362
Organism: Pseudomonas sp. SXM-1 (Prokaryotes > Bacteria > other Gammaproteobacteria > Pseudomonas)
Genes are placed on KEGG's reference pathway by orthology. The organism may not use every step.
Only part of this genome's gene assignments is listed here.
Class: Metabolism > Xenobiotics biodegradation and metabolism

Catechol ortho-cleavage, catechol => 3-oxoadipate (module M00568, complete in this genome):
Step 1: Catechol => cis,cis-Muconate. Catechol + Oxygen <=> cis,cis-Muconate (R00817, EC 1.13.11.1). Catalysed by catechol 1,2-dioxygenase: catA (DCC84_03760), catA (DCC84_11705).
Step 2: cis,cis-Muconate <=> (S)-5-Oxo-2,5-dihydrofuran-2-acetate. Reaction R06989.
Step 3: (S)-5-Oxo-2,5-dihydrofuran-2-acetate <=> 2-Oxo-2,3-dihydrofuran-5-acetate (R06990, EC 5.3.3.4). Catalysed by muconolactone D-isomerase: catC (DCC84_03755).
Step 4: 2-Oxo-2,3-dihydrofuran-5-acetate => 3-Oxoadipate. Reaction R02991.

Further reactions:
  Cyclohexane-1-carboxylate => trans-4-Hydroxycyclohexanecarboxylate. Cyclohexane-1-carboxylate + 2 Reduced ferredoxin + Oxygen + 2 H+ <=> trans-4-Hydroxycyclohexanecarboxylate + 2 Oxidized ferredoxin + H2O (R13327, EC 1.14.15.40). Catalysed by ferredoxin, 2Fe-2S: fdx (DCC84_05565).
  3-Oxoadipyl-CoA => Succinyl-CoA + Acetyl-CoA. Succinyl-CoA + Acetyl-CoA <=> CoA + 3-Oxoadipyl-CoA (R00829, EC 2.3.1.174). Catalysed by 3-oxoadipyl-CoA thiolase: pcaF (DCC84_06790), pcaF (DCC84_11840), pcaF (DCC84_13440).
  3,4-Dihydroxybenzoate => 3-Carboxy-cis,cis-muconate. 3,4-Dihydroxybenzoate + Oxygen <=> 3-Carboxy-cis,cis-muconate (R01631, EC 1.13.11.3). Catalysed by protocatechuate 3,4-dioxygenase, alpha subunit: pcaG (DCC84_06800); protocatechuate 3,4-dioxygenase, beta subunit: pcaH (DCC84_06795).
  4-Hydroxybenzoate <=> 3,4-Dihydroxybenzoate. 4-Hydroxybenzoate + Oxygen + NADPH + H+ <=> 3,4-Dihydroxybenzoate + NADP+ + H2O (R01298, EC 1.14.13.2). Catalysed by p-hydroxybenzoate 3-monooxygenase: pobA (DCC84_07580).
  4-Hydroxybenzoyl-CoA => 4-Hydroxybenzoate. 4-Hydroxybenzoyl-CoA + H2O <=> 4-Hydroxybenzoate + CoA (R01301, EC 3.1.2.23). Catalysed by 4-hydroxybenzoyl-CoA thioesterase: ybgC (DCC84_26935).
  3-Hydroxypimeloyl-CoA => 3-Oxopimeloyl-CoA. 3-Hydroxypimeloyl-CoA + NAD+ <=> 3-Oxopimeloyl-CoA + NADH + H+ (R05305, EC 1.1.1.35). Catalysed by 3-hydroxyacyl-CoA dehydrogenase / enoyl-CoA hydratase / 3-hydroxybutyryl-CoA epimerase / enoyl-CoA isomerase: fadB (DCC84_08740).
  Crotonoyl-CoA => (S)-3-Hydroxybutanoyl-CoA. (S)-3-Hydroxybutanoyl-CoA <=> Crotonoyl-CoA + H2O (R03026, EC 4.2.1.17). Catalysed by enoyl-CoA hydratase: DCC84_11520; 3-hydroxyacyl-CoA dehydrogenase / enoyl-CoA hydratase / 3-hydroxybutyryl-CoA epimerase / enoyl-CoA isomerase: fadB.
  Benzoate => (1R,6S)-1,6-Dihydroxycyclohexa-2,4-diene-1-carboxylate. Benzoate + NADH + H+ + Oxygen <=> (1R,6S)-1,6-Dihydroxycyclohexa-2,4-diene-1-carboxylate + NAD+ (R05621, EC 1.14.12.10). Catalysed by benzoate/toluate 1,2-dioxygenase subunit beta: benB (DCC84_18025); benzoate/toluate 1,2-dioxygenase reductase component: DCC84_18020.
  Benzoate => (1R,6S)-1,6-Dihydroxycyclohexa-2,4-diene-1-carboxylate. Benzoate + NADPH + H+ + Oxygen <=> (1R,6S)-1,6-Dihydroxycyclohexa-2,4-diene-1-carboxylate + NADP+ (R05622, EC 1.14.12.10). Catalysed by benzoate/toluate 1,2-dioxygenase subunit beta: benB; benzoate/toluate 1,2-dioxygenase reductase component: DCC84_18020.

Modules complete in this genome:
  Benzoate degradation, benzoate => catechol / methylbenzoate => methylcatechol (M00551)
  Catechol ortho-cleavage, catechol => 3-oxoadipate (M00568)
